A KEGG organism pathway
Organism: Borrelia afzelii (Maryland) (Prokaryotes > Bacteria > Spirochaetota > Borreliella)
Genes are placed on KEGG's reference pathway by orthology. The organism may not use every step.

## Reactions
Carbamoyl phosphate => L-Citrulline. Carbamoyl phosphate + L-Ornithine <=> Orthophosphate + L-Citrulline (R01398, EC 2.1.3.3). Catalysed by ornithine carbamoyltransferase: BafPKo_0870.
L-Arginine <=> L-Citrulline. L-Arginine + H2O <=> L-Citrulline + Ammonia (R00552, EC 3.5.3.6). Catalysed by arginine deiminase: arcA (BafPKo_0869).

This pathway is Arginine biosynthesis - Borrelia afzelii (Maryland).
KEGG pathway bafz00220
Class: Metabolism > Amino acid metabolism
